SRR22360817_bin.27 (ParkinsonLab/Chicken_microbiome): N-acetyl-D-galactosamine degradation
Organism: an organism or community that the file does not name
3 reactions and 4 genes.

1. N-Acetyl-D-glucosamine-6-phosphate amidohydrolase (rxn01484_c0), EC 3.5.1.25, 3.5.1.80
   H2O + N-Acetyl-D-glucosamine 6-phosphate => Acetate + D-Glucosamine phosphate  (cytosol)
   Genes: k141_74063_4434_5483

2. N-Acetyl-D-galactosamine 6-phosphate amidohydrolase (rxn03504_c0), EC 3.5.1.25, 3.5.1.80
   H2O + N-Acetyl-D-galactosamine 6-phosphate <=> Acetate + D-Galactosamine 6-phosphate  (cytosol)
   Genes: k141_74063_4434_5483

3. ATP:D-tagatose-6-phosphate 1-phosphotransferase (rxn02314_c0), EC 2.7.1.11
   ATP + D-Tagatose 6-phosphate => H+ + ADP + D-Tagatose 1,6-biphosphate  (cytosol)
   Genes: k141_105888_2513_3319 or k141_197654_764_3 or k141_33948_1572_2642